Cardiolipin Biosynthesis CL(8:0/13:0/a-13:0/i-21:0) (SMP0228678)

Organism: Homo sapiens
Category: Metabolite Pathway / Metabolic

Reactions among these elements
1. Dihydroxyacetone phosphate + NADH => Glycerol 3-phosphate + NAD; catalysed by Glycerol-3-phosphate dehydrogenase [NAD(+)], cytoplasmic (GPD1)
2. Octanoyl-CoA + Glycerol 3-phosphate => Coenzyme A + LysoPA(8:0/0:0); catalysed by Glycerol-3-phosphate acyltransferase (GPAM)
3. LysoPA(8:0/0:0) + Tridecanoyl-CoA => Coenzyme A + PA(8:0/13:0); catalysed by 1-Acyl-sn-glycerol-3-phosphate acyltransferase epsilon

Proteins
Glycerol-3-phosphate dehydrogenase [NAD(+)], cytoplasmic (GPD1, P21695); 1-Acyl-sn-glycerol-3-phosphate acyltransferase epsilon (AGPAT5, Q9NUQ2); Phosphatidate cytidylyltransferase 2 (CDS2, O95674); CDP-diacylglycerol--glycerol-3-phosphate 3-phosphatidyltransferase, mitochondrial (PGS1, Q32NB8); Phosphatidylglycerophosphatase and protein-tyrosine phosphatase 1 (PTPMT1, Q8WUK0); Cardiolipin synthase (CRLS1, Q9UJA2); Glycerol-3-phosphate acyltransferase

Genes in the diagram
GPAM

Metabolites
CDP-DG(a-13:0/i-21:0); Coenzyme A; Cytidine monophosphate; Cytidine triphosphate; Dihydroxyacetone phosphate; Glycerol 3-phosphate; Hydrogen Ion; LysoPA(8:0/0:0); NAD; NADH; Octanoyl-CoA; PA(8:0/13:0); PG(16:0/16:0); Phosphate; Pyrophosphate; Tridecanoyl-CoA; Water

Summary
Cardiolipin (CL) is an important component of the inner mitochondrial membrane where it constitutes about 20% of the total lipid composition. It is essential for the optimal function of numerous enzymes that are involved in mitochondrial energy metabolism (Wikipedia). Cardiolipin biosynthesis occurs mainly in the mitochondria, but there also exists an alternative synthesis route for CDP-diacylglycerol that takes place in the endoplasmic reticulum. This second route may supplement this pathway. All membrane-localized enzymes are coloured dark green in the image. First, dihydroxyacetone phosphate (or glycerone phosphate) from glycolysis is used by the cytosolic enzyme glycerol-3-phosphate dehydrogenase [NAD(+)] to synthesize sn-glycerol 3-phosphate. Second, the mitochondrial outer membrane enzyme glycerol-3-phosphate acyltransferase esterifies an acyl-group to the sn-1 position of sn-glycerol 3-phosphate to form 1-acyl-sn-glycerol 3-phosphate (lysophosphatidic acid or LPA). Third, the enzyme 1-acyl-sn-glycerol-3-phosphate acyltransferase converts LPA into phosphatidic acid (PA or 1,2-diacyl-sn-glycerol 3-phosphate) by esterifying an acyl-group to the sn-2 position of the glycerol backbone. PA is then transferred to the inner mitochondrial membrane to continue cardiolipin synthesis. Fourth, magnesium-dependent phosphatidate cytidylyltransferase catalyzes the conversion of PA into CDP-diacylglycerol. Fifth, CDP-diacylglycerol--glycerol-3-phosphate 3-phosphatidyltransferase synthesizes phosphatidylglycerophosphate (PGP). Sixth, phosphatidylglycerophosphatase and protein-tyrosine phosphatase dephosphorylates PGP to form phosphatidylglycerol (PG). Last, cardiolipin synthase catalyzes the synthesis of cardiolipin by transferring a phosphatidyl group from a second CDP-diacylglycerol to PG. It requires a divalent metal cation cofactor.

References
PMID 16678169, PMID 21173190, PMID 22409430, PMID 18238778, PMID 16460752, PMID 24549054, PMID 7772607, PMID 14702039, PMID 17974005